Cardiolipin Biosynthesis CL(i-14:0/i-13:0/i-20:0/a-21:0)[rac] (PW590570)

Organism: Bos taurus
Category: Metabolic
Propagated by homology from PW395063

Summary:
Cardiolipin (CL) is an important component of the inner mitochondrial membrane where it constitutes about 20% of the total lipid composition. It is essential for the optimal function of numerous enzymes that are involved in mitochondrial energy metabolism (Wikipedia). Cardiolipin biosynthesis occurs mainly in the mitochondria, but there also exists an alternative synthesis route for CDP-diacylglycerol that takes place in the endoplasmic reticulum. This second route may supplement this pathway. All membrane-localized enzymes are coloured dark green in the image. First, dihydroxyacetone phosphate (or glycerone phosphate) from glycolysis is used by the cytosolic enzyme glycerol-3-phosphate dehydrogenase [NAD(+)] to synthesize sn-glycerol 3-phosphate. Second, the mitochondrial outer membrane enzyme glycerol-3-phosphate acyltransferase esterifies an acyl-group to the sn-1 position of sn-glycerol 3-phosphate to form 1-acyl-sn-glycerol 3-phosphate (lysophosphatidic acid or LPA). Third, the enzyme 1-acyl-sn-glycerol-3-phosphate acyltransferase converts LPA into phosphatidic acid (PA or 1,2-diacyl-sn-glycerol 3-phosphate) by esterifying an acyl-group to the sn-2 position of the glycerol backbone. PA is then transferred to the inner mitochondrial membrane to continue cardiolipin synthesis. Fourth, magnesium-dependent phosphatidate cytidylyltransferase catalyzes the conversion of PA into CDP-diacylglycerol. Fifth, CDP-diacylglycerol--glycerol-3-phosphate 3-phosphatidyltransferase synthesizes phosphatidylglycerophosphate (PGP). Sixth, phosphatidylglycerophosphatase and protein-tyrosine phosphatase dephosphorylates PGP to form phosphatidylglycerol (PG). Last, cardiolipin synthase catalyzes the synthesis of cardiolipin by transferring a phosphatidyl group from a second CDP-diacylglycerol to PG. It requires a divalent metal cation cofactor.

Reactions among these elements:
1. Dihydroxyacetone phosphate + NADH => Glycerol 3-phosphate + NAD; catalysed by Glycerol-3-phosphate dehydrogenase [NAD(+)], cytoplasmic (GPD1)
2. Isotetradecanoyl-CoA + Glycerol 3-phosphate => Coenzyme A + LysoPA(i-14:0/0:0); catalysed by Glycerol-3-phosphate acyltransferase
3. LysoPA(i-14:0/0:0) + Isotridecanoyl-CoA => PA(i-14:0/i-13:0) + Coenzyme A; catalysed by 1-Acyl-sn-glycerol-3-phosphate acyltransferase epsilon
4. Cytidine triphosphate + PA(i-14:0/i-13:0) => Pyrophosphate + CDP-DG(i-14:0/i-13:0); catalysed by Phosphatidate cytidylyltransferase 2
5. CDP-DG(i-14:0/i-13:0) + Glycerol 3-phosphate => PGP(i-14:0/i-13:0) + Cytidine monophosphate; catalysed by CDP-diacylglycerol--glycerol-3-phosphate 3-phosphatidyltransferase, mitochondrial

Proteins:
Glycerol-3-phosphate dehydrogenase [NAD(+)], cytoplasmic (GPD1, Q5EA88); Glycerol-3-phosphate dehydrogenase [NAD(+)], cytoplasmic (GPD1, Q2HJE6); Phosphatidate cytidylyltransferase 2 (CDS2, A0JNC1); CDP-diacylglycerol--glycerol-3-phosphate 3-phosphatidyltransferase, mitochondrial (PGS1, Q2KJ28); Glycerol-3-phosphate acyltransferase; 1-Acyl-sn-glycerol-3-phosphate acyltransferase epsilon; Phosphatidylglycerophosphatase and protein-tyrosine phosphatase 1; Cardiolipin synthase

Genes in the diagram:
GPAM, AGPAT4, PTPMT1, CRLS1

Metabolites:
CDP-DG(i-14:0/i-13:0); CDP-DG(i-20:0/a-21:0); Coenzyme A; Cytidine monophosphate; Cytidine triphosphate; Dihydroxyacetone phosphate; Glycerol 3-phosphate; Hydrogen Ion; Isotetradecanoyl-CoA; Isotridecanoyl-CoA; LysoPA(i-14:0/0:0); NAD; NADH; PA(i-14:0/i-13:0); PG(16:0/16:0); PGP(i-14:0/i-13:0); Phosphate; Pyrophosphate; Water